Cardiolipin Biosynthesis CL(a-13:0/i-16:0/i-15:0/i-16:0) (SMP0046716, PW047622)

Organism: Homo sapiens
Category: Disease

Description:
Cardiolipin (CL) is an important component of the inner mitochondrial membrane where it constitutes about 20% of the total lipid composition. It is essential for the optimal function of numerous enzymes that are involved in mitochondrial energy metabolism. (Wikipedia) Cardiolipin biosynthesis occurs mainly in the mitochondria, but there also exists an alternative synthesis route for CDP-diacylglycerol that takes place in the endoplasmic reticulum. This second route may supplement this pathway. All membrane-localized enzymes are coloured dark green in the image. First, dihydroxyacetone phosphate (or glycerone phosphate) from glycolysis is used by the cytosolic enzyme glycerol-3-phosphate dehydrogenase [NAD(+)] to synthesize sn-glycerol 3-phosphate. Second, the mitochondrial outer membrane enzyme glycerol-3-phosphate acyltransferase esterifies an acyl-group to the sn-1 position of sn-glycerol 3-phosphate to form 1-acyl-sn-glycerol 3-phosphate (lysophosphatidic acid or LPA). Third, the enzyme 1-acyl-sn-glycerol-3-phosphate acyltransferase converts LPA into phosphatidic acid (PA or 1,2-diacyl-sn-glycerol 3-phosphate) by esterifying an acyl-group to the sn-2 position of the glycerol backbone. PA is then transferred to the inner mitochondrial membrane to continue cardiolipin synthesis. Fourth, magnesium-dependent phosphatidate cytidylyltransferase catalyzes the conversion of PA into CDP-diacylglycerol. Fifth, CDP-diacylglycerol--glycerol-3-phosphate 3-phosphatidyltransferase synthesizes phosphatidylglycerophosphate (PGP). Sixth, phosphatidylglycerophosphatase and protein-tyrosine phosphatase dephosphorylates PGP to form phosphatidylglycerol (PG). Last, cardiolipin synthase catalyzes the synthesis of cardiolipin by transferring a phosphatidyl group from a second CDP-diacylglycerol to PG. It requires a divalent metal cation cofactor. Newly synthesized cardiolipins undergo remodeling, a process carried out by the enzyme tafazzin. A mutated tafazzin gene disrupts this post-synthetic remodeling and causes Barth syndrome (BTHS), an X-linked human disease (PMID: 16973164). BTHS patients seem to lack acyl specificity and consequently, many potential cardiolipin species can exist (PMID: 16226238).

Proteins:
Phosphatidate cytidylyltransferase 2 (CDS2, O95674); Cardiolipin synthase (CRLS1, Q9UJA2); CDP-diacylglycerol--glycerol-3-phosphate 3-phosphatidyltransferase, mitochondrial (PGS1, Q32NB8); Glycerol-3-phosphate acyltransferase 1, mitochondrial (GPAM, Q9HCL2); Glycerol-3-phosphate dehydrogenase [NAD(+)], cytoplasmic (GPD1, P21695); Phosphatidylglycerophosphatase and protein-tyrosine phosphatase 1 (PTPMT1, Q8WUK0); 1-acyl-sn-glycerol-3-phosphate acyltransferase epsilon (AGPAT5, Q9NUQ2)

Metabolites:
Anteisotridecanoyl-CoA; CDP-DG(a-13:0/i-16:0); CDP-DG(i-15:0/i-16:0); CL(a-13:0/i-16:0/i-15:0/i-16:0); Coenzyme A; Cytidine monophosphate; Cytidine triphosphate; Dihydroxyacetone phosphate; Glycerol 3-phosphate; Hydrogen Ion; Isohexadecanoyl-CoA; LPA(a-13:0/0:0); NAD; NADH; PA(a-13:0/i-16:0); PG(a-13:0/i-16:0); PGP(a-13:0/i-16:0); Phosphate; Pyrophosphate; Water

Reactions:
1. NADH + Dihydroxyacetone phosphate + Hydrogen Ion => NAD + Glycerol 3-phosphate; enzyme: Glycerol-3-phosphate dehydrogenase [NAD(+)], cytoplasmic (GPD1)
2. Anteisotridecanoyl-CoA + Glycerol 3-phosphate => Coenzyme A + LPA(a-13:0/0:0); enzyme: Glycerol-3-phosphate acyltransferase 1, mitochondrial (GPAM)
3. Isohexadecanoyl-CoA + LPA(a-13:0/0:0) => Coenzyme A + PA(a-13:0/i-16:0); enzyme: 1-acyl-sn-glycerol-3-phosphate acyltransferase epsilon (AGPAT5)
4. Cytidine triphosphate + PA(a-13:0/i-16:0) => CDP-DG(a-13:0/i-16:0) + Pyrophosphate; enzyme: Phosphatidate cytidylyltransferase 2 (CDS2); EC 2.7.7.41
5. CDP-DG(a-13:0/i-16:0) + Glycerol 3-phosphate => Cytidine monophosphate + PGP(a-13:0/i-16:0); enzyme: CDP-diacylglycerol--glycerol-3-phosphate 3-phosphatidyltransferase, mitochondrial (PGS1); EC 2.7.8.5
6. Water + PGP(a-13:0/i-16:0) => Phosphate + PG(a-13:0/i-16:0); enzyme: Phosphatidylglycerophosphatase and protein-tyrosine phosphatase 1 (PTPMT1)
7. CDP-DG(i-15:0/i-16:0) + PG(a-13:0/i-16:0) => Cytidine monophosphate + CL(a-13:0/i-16:0/i-15:0/i-16:0); enzyme: Cardiolipin synthase (CRLS1)

Linked pathways:
Glycolysis via Dihydroxyacetone phosphate

References:
PMID 16678169, PMID 21173190, PMID 22409430, PMID 18238778, PMID 16460752, PMID 24549054, PMID 7772607, PMID 14702039, PMID 17974005